Alanine and aspartate metabolism in Escherichia coli AA86
Subsystem of AGORA2 Escherichia coli AA86, a genome-scale metabolic model of Escherichia coli AA86, version 2.01. It holds 12 reactions and 18 genes.

- L-alanine <=> D-alanine in the cytosol. Alanine Racemase (EC 5.1.1.1), encoded by 1004153.3.1375.peg or 1004153.3.4395.peg. Rhea 20252; KEGG R00401; MetaNetX MNXR95693.
- 2 D-alanine + ATP => ADP + D-Alanyl-D-alanine + H+ + phosphate in the cytosol. D-alanine--D-alanine ligase (EC 6.3.2.4), no gene assigned. MetaNetX MNXR614.
- D-alanine + FAD + H2O => FADH2 + Ammonium + Pyruvate in the cytosol. D-Amino acid dehydrogenase (EC 1.4.99.1), encoded by ECAA86_RS15445. MetaNetX MNXR82105.
- N-acetyl-L-aspartate(2-) + H2O => Acetate + L-aspartate in the cytosol. N-Acetyl-L-Aspartate Amidohydrolase (EC 3.5.1.15), encoded by ECAA86_RS13035. MetaNetX MNXR101806.
- L-aspartate + ATP + L-citrulline => AMP + N(omega)-(L-Arginino)succinate + H+ + Diphosphate in the cytosol. Argininosuccinate Synthase (EC 6.3.4.5), encoded by 1004153.3.3402_23.peg. Rhea 10935; KEGG R01954; MetaNetX MNXR95949.
- N(omega)-(L-Arginino)succinate <=> L-arginine + Fumarate in the cytosol. Argininosuccinate Lyase (EC 4.3.2.1), encoded by 1004153.3.1260_25.peg or 1004153.3.4297_26.peg. Rhea 24023; KEGG R01086; MetaNetX MNXR95948.
- L-aspartate + ATP + L-glutamine + H2O => AMP + L-asparagine + L-glutamate + H+ + Diphosphate in the cytosol. Asparagine Synthase (Glutamine-Hydrolysing) (EC 6.3.5.4), encoded by 1004153.3.718_11.peg. Rhea 12231; KEGG R00578; MetaNetX MNXR96059.
- L-aspartate + ATP + Ammonium <=> ADP + L-asparagine + H+ + phosphate in the cytosol. L Aspartate ammonia ligase ADP forming, encoded by ECAA86_RS07275. MetaNetX MNXR93660.
- L-asparagine + H2O => L-aspartate + Ammonium in the cytosol. L-Asparagine Amidohydrolase / Cyanoamino Acid Metabolism / Nitrogen Metabolism Ec:3.5.1.1 Ec:3.5.1.38, encoded by 1004153.3.1922_16.peg or 1004153.3.3150_15.peg. MetaNetX MNXR81754.
- L-aspartate + ATP + Ammonium => AMP + L-asparagine + H+ + Diphosphate in the cytosol. asparagine synthetase (EC 6.3.1.1), encoded by 1004153.3.4071.peg. MetaNetX MNXR81756.
- L-aspartate => Fumarate + Ammonium in the cytosol. L-aspartase (EC 4.3.1.1), encoded by ECAA86_RS01350 or WP_000069437.1. Rhea 16604; KEGG R00490; MetaNetX MNXR96099.
- 2-Oxoglutarate + L-aspartate <=> L-glutamate + Oxaloacetate in the cytosol. Aspartate Transaminase (EC 2.6.1.1), encoded by 1004153.3.1012.peg or 1004153.3.1589.peg or 1004153.3.3964.peg or 1004153.3.57.peg. Rhea 21827; KEGG R00355; MetaNetX MNXR96079.

Genes: 1004153.3.1375.peg, 1004153.3.4395.peg, 1004153.3.1260_25.peg, 1004153.3.4297_26.peg, 1004153.3.3402_23.peg, 1004153.3.718_11.peg, 1004153.3.4071.peg, ECAA86_RS07275, ECAA86_RS01350, WP_000069437.1, 1004153.3.1012.peg, 1004153.3.1589.peg, 1004153.3.3964.peg, 1004153.3.57.peg, ECAA86_RS15445, ECAA86_RS13035, 1004153.3.1922_16.peg, 1004153.3.3150_15.peg